A KEGG organism pathway
Organism: Pseudomonas aeruginosa c7447m (Prokaryotes > Bacteria > other Gammaproteobacteria > Pseudomonas) (part 1 of 11)
Genes are placed on KEGG's reference pathway by orthology. The organism may not use every step.

Reaction sequence 1
Step 1: Acetyl-[acyl-carrier protein] + Malonyl-[acyl-carrier protein] <=> Acetoacetyl-[acp]. Acetyl-[acyl-carrier protein] + Malonyl-[acyl-carrier protein] <=> Acetoacetyl-[acp] + CO2 + Acyl-carrier protein (R04355, EC 2.3.1.179, 2.3.1.41). Catalysed by 3-oxoacyl-[acyl-carrier-protein] synthase I: M802_104, M802_1651; 3-oxoacyl-[acyl-carrier-protein] synthase II: fabF (M802_1411), fabF (M802_3067).
Step 2: Acetoacetyl-[acp] <=> (3R)-3-Hydroxybutanoyl-[acyl-carrier protein]. (3R)-3-Hydroxybutanoyl-[acyl-carrier protein] + NADP+ <=> Acetoacetyl-[acp] + NADPH + H+ (R04533, EC 1.1.1.100). Catalysed by 3-oxoacyl-[acyl-carrier protein] reductase: M802_1508, M802_186, fabG (M802_3069), M802_4217, M802_4532, M802_4950, M802_5709.
Step 3: (3R)-3-Hydroxybutanoyl-[acyl-carrier protein] <=> But-2-enoyl-[acyl-carrier protein]. (3R)-3-Hydroxybutanoyl-[acyl-carrier protein] <=> But-2-enoyl-[acyl-carrier protein] + H2O (R04428, EC 4.2.1.59). Catalysed by 3-hydroxyacyl-[acyl-carrier protein] dehydratase / trans-2-decenoyl-[acyl-carrier protein] isomerase: fabA (M802_1652); 3-hydroxyacyl-[acyl-carrier-protein] dehydratase: fabZ (M802_3766).
Step 4: But-2-enoyl-[acyl-carrier protein] <=> Butyryl-[acp]. Butyryl-[acp] + NAD+ <=> But-2-enoyl-[acyl-carrier protein] + NADH + H+ (R04429, EC 1.3.1.9). Catalysed by enoyl-[acyl-carrier protein] reductase I: fabI (M802_1859); enoyl-[acyl-carrier protein] reductase / trans-2-enoyl-CoA reductase (NAD+): M802_3052. Alternatively: Butyryl-[acp] + NADP+ <=> But-2-enoyl-[acyl-carrier protein] + NADPH + H+ (R04430, EC 1.3.1.10). Catalysed by enoyl-[acyl-carrier protein] reductase I: fabI.
Step 5: Butyryl-[acp] + Malonyl-[acyl-carrier protein] <=> 3-Oxohexanoyl-[acp]. Butyryl-[acp] + Malonyl-[acyl-carrier protein] <=> 3-Oxohexanoyl-[acp] + CO2 + Acyl-carrier protein (R04952, EC 2.3.1.179, 2.3.1.41). Catalysed by 3-oxoacyl-[acyl-carrier-protein] synthase I: M802_104, M802_1651; 3-oxoacyl-[acyl-carrier-protein] synthase II: fabF.
Step 6: 3-Oxohexanoyl-[acp] <=> (3R)-3-Hydroxyhexanoyl-[acyl-carrier protein]. (3R)-3-Hydroxyhexanoyl-[acyl-carrier protein] + NADP+ <=> 3-Oxohexanoyl-[acp] + NADPH + H+ (R04953, EC 1.1.1.100). Catalysed by 3-oxoacyl-[acyl-carrier protein] reductase: M802_1508, M802_186, fabG, M802_4217, M802_4532, M802_4950, M802_5709.
Step 7: (3R)-3-Hydroxyhexanoyl-[acyl-carrier protein] <=> trans-Hex-2-enoyl-[acp]. (3R)-3-Hydroxyhexanoyl-[acyl-carrier protein] <=> trans-Hex-2-enoyl-[acp] + H2O (R04954, EC 4.2.1.59). Catalysed by 3-hydroxyacyl-[acyl-carrier protein] dehydratase / trans-2-decenoyl-[acyl-carrier protein] isomerase: fabA; 3-hydroxyacyl-[acyl-carrier-protein] dehydratase: fabZ.
Step 8: trans-Hex-2-enoyl-[acp] <=> Hexanoyl-[acp]. Hexanoyl-[acp] + NAD+ <=> trans-Hex-2-enoyl-[acp] + NADH + H+ (R04955, EC 1.3.1.9). Catalysed by enoyl-[acyl-carrier protein] reductase I: fabI; enoyl-[acyl-carrier protein] reductase / trans-2-enoyl-CoA reductase (NAD+): M802_3052. Alternatively: Hexanoyl-[acp] + NADP+ <=> trans-Hex-2-enoyl-[acp] + NADPH + H+ (R04956, EC 1.3.1.10). Catalysed by enoyl-[acyl-carrier protein] reductase I: fabI.
Step 9: Hexanoyl-[acp] + Malonyl-[acyl-carrier protein] <=> 3-Oxooctanoyl-[acp]. Hexanoyl-[acp] + Malonyl-[acyl-carrier protein] <=> 3-Oxooctanoyl-[acp] + CO2 + Acyl-carrier protein (R04957, EC 2.3.1.179, 2.3.1.41). Catalysed by 3-oxoacyl-[acyl-carrier-protein] synthase I: M802_104, M802_1651; 3-oxoacyl-[acyl-carrier-protein] synthase II: fabF.
Step 10: 3-Oxooctanoyl-[acp] <=> (3R)-3-Hydroxyoctanoyl-[acyl-carrier protein]. (3R)-3-Hydroxyoctanoyl-[acyl-carrier protein] + NADP+ <=> 3-Oxooctanoyl-[acp] + NADPH + H+ (R04536, EC 1.1.1.100). Catalysed by 3-oxoacyl-[acyl-carrier protein] reductase: M802_1508, M802_186, fabG, M802_4217, M802_4532, M802_4950, M802_5709.
Step 11: (3R)-3-Hydroxyoctanoyl-[acyl-carrier protein] <=> trans-Oct-2-enoyl-[acp]. (3R)-3-Hydroxyoctanoyl-[acyl-carrier protein] <=> trans-Oct-2-enoyl-[acp] + H2O (R04537, EC 4.2.1.59). Catalysed by 3-hydroxyacyl-[acyl-carrier protein] dehydratase / trans-2-decenoyl-[acyl-carrier protein] isomerase: fabA; 3-hydroxyacyl-[acyl-carrier-protein] dehydratase: fabZ.
Step 12: trans-Oct-2-enoyl-[acp] <=> Octanoyl-[acp]. Octanoyl-[acp] + NAD+ <=> trans-Oct-2-enoyl-[acp] + NADH + H+ (R04958, EC 1.3.1.9). Catalysed by enoyl-[acyl-carrier protein] reductase I: fabI; enoyl-[acyl-carrier protein] reductase / trans-2-enoyl-CoA reductase (NAD+): M802_3052. Alternatively: Octanoyl-[acp] + NADP+ <=> trans-Oct-2-enoyl-[acp] + NADPH + H+ (R04959, EC 1.3.1.10). Catalysed by enoyl-[acyl-carrier protein] reductase I: fabI.
Step 13: Octanoyl-[acp] + Malonyl-[acyl-carrier protein] <=> 3-Oxodecanoyl-[acp]. Octanoyl-[acp] + Malonyl-[acyl-carrier protein] <=> 3-Oxodecanoyl-[acp] + CO2 + Acyl-carrier protein (R04960, EC 2.3.1.179, 2.3.1.41). Catalysed by 3-oxoacyl-[acyl-carrier-protein] synthase I: M802_104, M802_1651; 3-oxoacyl-[acyl-carrier-protein] synthase II: fabF.
Step 14: 3-Oxodecanoyl-[acp] <=> (3R)-3-Hydroxydecanoyl-[acyl-carrier protein]. (3R)-3-Hydroxydecanoyl-[acyl-carrier protein] + NADP+ <=> 3-Oxodecanoyl-[acp] + NADPH (R04534, EC 1.1.1.100). Catalysed by 3-oxoacyl-[acyl-carrier protein] reductase: M802_1508, M802_186, fabG, M802_4217, M802_4532, M802_4950, M802_5709.
Step 15: (3R)-3-Hydroxydecanoyl-[acyl-carrier protein] <=> trans-Dec-2-enoyl-[acp]. (3R)-3-Hydroxydecanoyl-[acyl-carrier protein] <=> trans-Dec-2-enoyl-[acp] + H2O (R04535, EC 4.2.1.59). Catalysed by 3-hydroxyacyl-[acyl-carrier protein] dehydratase / trans-2-decenoyl-[acyl-carrier protein] isomerase: fabA; 3-hydroxyacyl-[acyl-carrier-protein] dehydratase: fabZ.
Step 16: trans-Dec-2-enoyl-[acp] <=> Decanoyl-[acp]. Decanoyl-[acp] + NAD+ <=> trans-Dec-2-enoyl-[acp] + NADH + H+ (R04961, EC 1.3.1.9). Catalysed by enoyl-[acyl-carrier protein] reductase I: fabI; enoyl-[acyl-carrier protein] reductase / trans-2-enoyl-CoA reductase (NAD+): M802_3052. Alternatively: Decanoyl-[acp] + NADP+ <=> trans-Dec-2-enoyl-[acp] + NADPH + H+ (R04962, EC 1.3.1.10). Catalysed by enoyl-[acyl-carrier protein] reductase I: fabI.
Step 17: Decanoyl-[acp] + Malonyl-[acyl-carrier protein] <=> 3-Oxododecanoyl-[acp]. Decanoyl-[acp] + Malonyl-[acyl-carrier protein] <=> 3-Oxododecanoyl-[acp] + CO2 + Acyl-carrier protein (R04963, EC 2.3.1.179, 2.3.1.41). Catalysed by 3-oxoacyl-[acyl-carrier-protein] synthase I: M802_104, M802_1651; 3-oxoacyl-[acyl-carrier-protein] synthase II: fabF.
Step 18: 3-Oxododecanoyl-[acp] <=> (3R)-3-Hydroxydodecanoyl-[acyl-carrier protein]. (3R)-3-Hydroxydodecanoyl-[acyl-carrier protein] + NADP+ <=> 3-Oxododecanoyl-[acp] + NADPH + H+ (R04964, EC 1.1.1.100). Catalysed by 3-oxoacyl-[acyl-carrier protein] reductase: M802_1508, M802_186, fabG, M802_4217, M802_4532, M802_4950, M802_5709.
Step 19: (3R)-3-Hydroxydodecanoyl-[acyl-carrier protein] <=> trans-Dodec-2-enoyl-[acp]. (3R)-3-Hydroxydodecanoyl-[acyl-carrier protein] <=> trans-Dodec-2-enoyl-[acp] + H2O (R04965, EC 4.2.1.59). Catalysed by 3-hydroxyacyl-[acyl-carrier protein] dehydratase / trans-2-decenoyl-[acyl-carrier protein] isomerase: fabA; 3-hydroxyacyl-[acyl-carrier-protein] dehydratase: fabZ.
Step 20: trans-Dodec-2-enoyl-[acp] <=> Dodecanoyl-[acyl-carrier protein]. Dodecanoyl-[acyl-carrier protein] + NAD+ <=> trans-Dodec-2-enoyl-[acp] + NADH + H+ (R04724, EC 1.3.1.9). Catalysed by enoyl-[acyl-carrier protein] reductase I: fabI; enoyl-[acyl-carrier protein] reductase / trans-2-enoyl-CoA reductase (NAD+): M802_3052. Alternatively: Dodecanoyl-[acyl-carrier protein] + NADP+ <=> trans-Dodec-2-enoyl-[acp] + NADPH + H+ (R04725, EC 1.3.1.10). Catalysed by enoyl-[acyl-carrier protein] reductase I: fabI.
Step 21: Dodecanoyl-[acyl-carrier protein] + Malonyl-[acyl-carrier protein] <=> 3-Oxotetradecanoyl-[acp]. Dodecanoyl-[acyl-carrier protein] + Malonyl-[acyl-carrier protein] <=> 3-Oxotetradecanoyl-[acp] + CO2 + Acyl-carrier protein (R04726, EC 2.3.1.179, 2.3.1.41). Catalysed by 3-oxoacyl-[acyl-carrier-protein] synthase I: M802_104, M802_1651; 3-oxoacyl-[acyl-carrier-protein] synthase II: fabF.
Step 22: 3-Oxotetradecanoyl-[acp] <=> (3R)-3-Hydroxytetradecanoyl-[acyl-carrier protein]. (3R)-3-Hydroxytetradecanoyl-[acyl-carrier protein] + NADP+ <=> 3-Oxotetradecanoyl-[acp] + NADPH + H+ (R04566, EC 1.1.1.100). Catalysed by 3-oxoacyl-[acyl-carrier protein] reductase: M802_1508, M802_186, fabG, M802_4217, M802_4532, M802_4950, M802_5709.
Step 23: (3R)-3-Hydroxytetradecanoyl-[acyl-carrier protein] <=> trans-Tetradec-2-enoyl-[acp]. (3R)-3-Hydroxytetradecanoyl-[acyl-carrier protein] <=> trans-Tetradec-2-enoyl-[acp] + H2O (R04568, EC 4.2.1.59). Catalysed by 3-hydroxyacyl-[acyl-carrier protein] dehydratase / trans-2-decenoyl-[acyl-carrier protein] isomerase: fabA; 3-hydroxyacyl-[acyl-carrier-protein] dehydratase: fabZ.
Step 24: trans-Tetradec-2-enoyl-[acp] <=> Tetradecanoyl-[acp]. Tetradecanoyl-[acp] + NAD+ <=> trans-Tetradec-2-enoyl-[acp] + NADH + H+ (R04966, EC 1.3.1.9). Catalysed by enoyl-[acyl-carrier protein] reductase I: fabI; enoyl-[acyl-carrier protein] reductase / trans-2-enoyl-CoA reductase (NAD+): M802_3052. Alternatively: Tetradecanoyl-[acp] + NADP+ <=> trans-Tetradec-2-enoyl-[acp] + NADPH + H+ (R04967, EC 1.3.1.10). Catalysed by enoyl-[acyl-carrier protein] reductase I: fabI.
Step 25: Tetradecanoyl-[acp] + Malonyl-[acyl-carrier protein] <=> 3-Oxohexadecanoyl-[acp]. Tetradecanoyl-[acp] + Malonyl-[acyl-carrier protein] <=> 3-Oxohexadecanoyl-[acp] + CO2 + Acyl-carrier protein (R04968, EC 2.3.1.179, 2.3.1.41). Catalysed by 3-oxoacyl-[acyl-carrier-protein] synthase I: M802_104, M802_1651; 3-oxoacyl-[acyl-carrier-protein] synthase II: fabF.
Step 26: 3-Oxohexadecanoyl-[acp] <=> (3R)-3-Hydroxypalmitoyl-[acyl-carrier protein]. (3R)-3-Hydroxypalmitoyl-[acyl-carrier protein] + NADP+ <=> 3-Oxohexadecanoyl-[acp] + NADPH + H+ (R04543, EC 1.1.1.100). Catalysed by 3-oxoacyl-[acyl-carrier protein] reductase: M802_1508, M802_186, fabG, M802_4217, M802_4532, M802_4950, M802_5709.
Step 27: (3R)-3-Hydroxypalmitoyl-[acyl-carrier protein] <=> trans-Hexadec-2-enoyl-[acp]. (3R)-3-Hydroxypalmitoyl-[acyl-carrier protein] <=> trans-Hexadec-2-enoyl-[acp] + H2O (R04544, EC 4.2.1.59). Catalysed by 3-hydroxyacyl-[acyl-carrier protein] dehydratase / trans-2-decenoyl-[acyl-carrier protein] isomerase: fabA; 3-hydroxyacyl-[acyl-carrier-protein] dehydratase: fabZ.
Step 28: trans-Hexadec-2-enoyl-[acp] <=> Hexadecanoyl-[acp]. Hexadecanoyl-[acp] + NAD+ <=> trans-Hexadec-2-enoyl-[acp] + NADH + H+ (R04969, EC 1.3.1.9). Catalysed by enoyl-[acyl-carrier protein] reductase I: fabI; enoyl-[acyl-carrier protein] reductase / trans-2-enoyl-CoA reductase (NAD+): M802_3052. Alternatively: Hexadecanoyl-[acp] + NADP+ <=> trans-Hexadec-2-enoyl-[acp] + NADPH + H+ (R04970, EC 1.3.1.10). Catalysed by enoyl-[acyl-carrier protein] reductase I: fabI.

Reaction sequence 2 (genes listed for only part of it)
Step 1: Palmitoyl-CoA <=> trans-Hexadec-2-enoyl-CoA. Palmitoyl-CoA + FAD <=> trans-Hexadec-2-enoyl-CoA + FADH2 (R01279, EC 1.3.8.7, 1.3.8.8, 1.3.99.-). Catalysed by acyl-CoA dehydrogenase: M802_1574, M802_2620, M802_5149, M802_5165, M802_903; long-chain-acyl-CoA dehydrogenase: M802_1221, M802_4578; acyl-CoA dehydrogenase: M802_2912.
Step 2: trans-Hexadec-2-enoyl-CoA <=> (S)-3-Hydroxyhexadecanoyl-CoA. (S)-3-Hydroxyhexadecanoyl-CoA <=> trans-Hexadec-2-enoyl-CoA + H2O (R04738, EC 4.2.1.17). Catalysed by enoyl-CoA hydratase: M802_1671, M802_3712; 3-hydroxyacyl-CoA dehydrogenase / enoyl-CoA hydratase / 3-hydroxybutyryl-CoA epimerase: M802_1782; 3-hydroxyacyl-CoA dehydrogenase / enoyl-CoA hydratase / 3-hydroxybutyryl-CoA epimerase / enoyl-CoA isomerase: fadB (M802_3117).
Step 3: (S)-3-Hydroxyhexadecanoyl-CoA <=> 3-Oxopalmitoyl-CoA. (S)-3-Hydroxyhexadecanoyl-CoA + NAD+ <=> 3-Oxopalmitoyl-CoA + NADH + H+ (R04737, EC 1.1.1.35). Catalysed by 3-hydroxyacyl-CoA dehydrogenase / enoyl-CoA hydratase / 3-hydroxybutyryl-CoA epimerase: M802_1782; 3-hydroxyacyl-CoA dehydrogenase / enoyl-CoA hydratase / 3-hydroxybutyryl-CoA epimerase / enoyl-CoA isomerase: fadB.
Step 4: 3-Oxopalmitoyl-CoA <=> Tetradecanoyl-CoA + Acetyl-CoA. Tetradecanoyl-CoA + Acetyl-CoA <=> CoA + 3-Oxopalmitoyl-CoA (R03991, EC 2.3.1.16). Catalysed by acetyl-CoA acyltransferase: M802_3041, fadA (M802_3116), M802_3576.
Step 5: Tetradecanoyl-CoA <=> trans-Tetradec-2-enoyl-CoA. Tetradecanoyl-CoA + FAD <=> trans-Tetradec-2-enoyl-CoA + FADH2 (R03990, EC 1.3.8.7, 1.3.8.8, 1.3.99.-). Catalysed by acyl-CoA dehydrogenase: M802_1574, M802_2620, M802_5149, M802_5165, M802_903; long-chain-acyl-CoA dehydrogenase: M802_1221, M802_4578; acyl-CoA dehydrogenase: M802_2912.
Step 6: trans-Tetradec-2-enoyl-CoA <=> (S)-3-Hydroxytetradecanoyl-CoA. (S)-3-Hydroxytetradecanoyl-CoA <=> trans-Tetradec-2-enoyl-CoA + H2O (R04740, EC 4.2.1.17). Catalysed by enoyl-CoA hydratase: M802_1671, M802_3712; 3-hydroxyacyl-CoA dehydrogenase / enoyl-CoA hydratase / 3-hydroxybutyryl-CoA epimerase: M802_1782; 3-hydroxyacyl-CoA dehydrogenase / enoyl-CoA hydratase / 3-hydroxybutyryl-CoA epimerase / enoyl-CoA isomerase: fadB.
Step 7: (S)-3-Hydroxytetradecanoyl-CoA <=> 3-Oxotetradecanoyl-CoA. (S)-3-Hydroxytetradecanoyl-CoA + NAD+ <=> 3-Oxotetradecanoyl-CoA + NADH (R04739, EC 1.1.1.35). Catalysed by 3-hydroxyacyl-CoA dehydrogenase / enoyl-CoA hydratase / 3-hydroxybutyryl-CoA epimerase: M802_1782; 3-hydroxyacyl-CoA dehydrogenase / enoyl-CoA hydratase / 3-hydroxybutyryl-CoA epimerase / enoyl-CoA isomerase: fadB.
Step 8: 3-Oxotetradecanoyl-CoA <=> Lauroyl-CoA + Acetyl-CoA. Lauroyl-CoA + Acetyl-CoA <=> CoA + 3-Oxotetradecanoyl-CoA (R03858, EC 2.3.1.16). Catalysed by acetyl-CoA acyltransferase: M802_3041, fadA, M802_3576.
Step 9: Lauroyl-CoA <=> 2-trans-Dodecenoyl-CoA. Lauroyl-CoA + FAD <=> 2-trans-Dodecenoyl-CoA + FADH2 (R03857, EC 1.3.8.7, 1.3.8.8, 1.3.99.-). Catalysed by acyl-CoA dehydrogenase: M802_1574, M802_2620, M802_5149, M802_5165, M802_903; long-chain-acyl-CoA dehydrogenase: M802_1221, M802_4578; acyl-CoA dehydrogenase: M802_2912.
Step 10: 2-trans-Dodecenoyl-CoA <=> (S)-3-Hydroxydodecanoyl-CoA. (S)-3-Hydroxydodecanoyl-CoA <=> 2-trans-Dodecenoyl-CoA + H2O (R04170, EC 4.2.1.17). Catalysed by enoyl-CoA hydratase: M802_1671, M802_3712; 3-hydroxyacyl-CoA dehydrogenase / enoyl-CoA hydratase / 3-hydroxybutyryl-CoA epimerase: M802_1782; 3-hydroxyacyl-CoA dehydrogenase / enoyl-CoA hydratase / 3-hydroxybutyryl-CoA epimerase / enoyl-CoA isomerase: fadB.
Step 11: (S)-3-Hydroxydodecanoyl-CoA <=> 3-Oxododecanoyl-CoA. (S)-3-Hydroxydodecanoyl-CoA + NAD+ <=> 3-Oxododecanoyl-CoA + NADH + H+ (R04741, EC 1.1.1.35). Catalysed by 3-hydroxyacyl-CoA dehydrogenase / enoyl-CoA hydratase / 3-hydroxybutyryl-CoA epimerase: M802_1782; 3-hydroxyacyl-CoA dehydrogenase / enoyl-CoA hydratase / 3-hydroxybutyryl-CoA epimerase / enoyl-CoA isomerase: fadB.
Step 12: 3-Oxododecanoyl-CoA <=> Decanoyl-CoA + Acetyl-CoA. Decanoyl-CoA + Acetyl-CoA <=> CoA + 3-Oxododecanoyl-CoA (R04742, EC 2.3.1.16). Catalysed by acetyl-CoA acyltransferase: M802_3041, fadA, M802_3576.
Step 13: Decanoyl-CoA <=> trans-Dec-2-enoyl-CoA. Decanoyl-CoA + FAD <=> trans-Dec-2-enoyl-CoA + FADH2 (R04754, EC 1.3.8.7, 1.3.8.8, 1.3.99.-). Catalysed by acyl-CoA dehydrogenase: M802_1574, M802_2620, M802_5149, M802_5165, M802_903; long-chain-acyl-CoA dehydrogenase: M802_1221, M802_4578; acyl-CoA dehydrogenase: M802_2912.
Step 14: trans-Dec-2-enoyl-CoA <=> (S)-Hydroxydecanoyl-CoA. (S)-Hydroxydecanoyl-CoA <=> trans-Dec-2-enoyl-CoA + H2O (R04744, EC 4.2.1.17). Catalysed by enoyl-CoA hydratase: M802_1671, M802_3712; 3-hydroxyacyl-CoA dehydrogenase / enoyl-CoA hydratase / 3-hydroxybutyryl-CoA epimerase: M802_1782; 3-hydroxyacyl-CoA dehydrogenase / enoyl-CoA hydratase / 3-hydroxybutyryl-CoA epimerase / enoyl-CoA isomerase: fadB.
Step 15: (S)-Hydroxydecanoyl-CoA <=> 3-Oxodecanoyl-CoA. Reaction R04743. No gene is listed for this step.
Step 16: 3-Oxodecanoyl-CoA <=> Octanoyl-CoA + Acetyl-CoA. Octanoyl-CoA + Acetyl-CoA <=> CoA + 3-Oxodecanoyl-CoA (R03778, EC 2.3.1.16). Catalysed by acetyl-CoA acyltransferase: M802_3041, fadA, M802_3576.
Step 17: Octanoyl-CoA <=> trans-Oct-2-enoyl-CoA. Octanoyl-CoA + FAD <=> trans-Oct-2-enoyl-CoA + FADH2 (R03777, EC 1.3.8.7, 1.3.8.8, 1.3.99.-). Catalysed by acyl-CoA dehydrogenase: M802_1574, M802_2620, M802_5149, M802_5165, M802_903; long-chain-acyl-CoA dehydrogenase: M802_1221, M802_4578; acyl-CoA dehydrogenase: M802_2912.
Step 18: trans-Oct-2-enoyl-CoA <=> (S)-3-Hydroxyoctanoyl-CoA. (S)-3-Hydroxyoctanoyl-CoA <=> trans-Oct-2-enoyl-CoA + H2O (R04746, EC 4.2.1.17). Catalysed by enoyl-CoA hydratase: M802_1671, M802_3712; 3-hydroxyacyl-CoA dehydrogenase / enoyl-CoA hydratase / 3-hydroxybutyryl-CoA epimerase: M802_1782; 3-hydroxyacyl-CoA dehydrogenase / enoyl-CoA hydratase / 3-hydroxybutyryl-CoA epimerase / enoyl-CoA isomerase: fadB.
Step 19: (S)-3-Hydroxyoctanoyl-CoA <=> 3-Oxooctanoyl-CoA. (S)-3-Hydroxyoctanoyl-CoA + NAD+ <=> 3-Oxooctanoyl-CoA + NADH + H+ (R04745, EC 1.1.1.35). Catalysed by 3-hydroxyacyl-CoA dehydrogenase / enoyl-CoA hydratase / 3-hydroxybutyryl-CoA epimerase: M802_1782; 3-hydroxyacyl-CoA dehydrogenase / enoyl-CoA hydratase / 3-hydroxybutyryl-CoA epimerase / enoyl-CoA isomerase: fadB.
Step 20: 3-Oxooctanoyl-CoA <=> Hexanoyl-CoA + Acetyl-CoA. Hexanoyl-CoA + Acetyl-CoA <=> CoA + 3-Oxooctanoyl-CoA (R04747, EC 2.3.1.16). Catalysed by acetyl-CoA acyltransferase: M802_3041, fadA, M802_3576.
Step 21: Hexanoyl-CoA <=> trans-Hex-2-enoyl-CoA. Hexanoyl-CoA + FAD <=> trans-Hex-2-enoyl-CoA + FADH2 (R04751, EC 1.3.8.1, 1.3.8.7, 1.3.8.8, 1.3.99.-). Catalysed by butyryl-CoA dehydrogenase: M802_2622; acyl-CoA dehydrogenase: M802_1574, M802_2620, M802_5149, M802_5165, M802_903; long-chain-acyl-CoA dehydrogenase: M802_1221, M802_4578; acyl-CoA dehydrogenase: M802_2912.
Step 22: trans-Hex-2-enoyl-CoA <=> (S)-Hydroxyhexanoyl-CoA. (S)-Hydroxyhexanoyl-CoA <=> trans-Hex-2-enoyl-CoA + H2O (R04749, EC 4.2.1.17). Catalysed by enoyl-CoA hydratase: M802_1671, M802_3712; 3-hydroxyacyl-CoA dehydrogenase / enoyl-CoA hydratase / 3-hydroxybutyryl-CoA epimerase: M802_1782; 3-hydroxyacyl-CoA dehydrogenase / enoyl-CoA hydratase / 3-hydroxybutyryl-CoA epimerase / enoyl-CoA isomerase: fadB.
Step 23: (S)-Hydroxyhexanoyl-CoA <=> 3-Oxohexanoyl-CoA. (S)-Hydroxyhexanoyl-CoA + NAD+ <=> 3-Oxohexanoyl-CoA + NADH + H+ (R04748, EC 1.1.1.35). Catalysed by 3-hydroxyacyl-CoA dehydrogenase / enoyl-CoA hydratase / 3-hydroxybutyryl-CoA epimerase: M802_1782; 3-hydroxyacyl-CoA dehydrogenase / enoyl-CoA hydratase / 3-hydroxybutyryl-CoA epimerase / enoyl-CoA isomerase: fadB.
Step 24: 3-Oxohexanoyl-CoA <=> Butanoyl-CoA + Acetyl-CoA. Acetyl-CoA + Butanoyl-CoA <=> CoA + 3-Oxohexanoyl-CoA (R01177, EC 2.3.1.16, 2.3.1.9). Catalysed by acetyl-CoA C-acetyltransferase: M802_1781, M802_2062, M802_2623, M802_4052, M802_4949; acetyl-CoA acyltransferase: M802_3041, fadA, M802_3576.
Step 25: Butanoyl-CoA <=> Crotonoyl-CoA. Butanoyl-CoA + FAD <=> FADH2 + Crotonoyl-CoA (R01175, EC 1.3.8.1, 1.3.8.7, 1.3.99.-). Catalysed by butyryl-CoA dehydrogenase: M802_2622; acyl-CoA dehydrogenase: M802_1574, M802_2620, M802_5149, M802_5165, M802_903; acyl-CoA dehydrogenase: M802_2912.
Step 26: Crotonoyl-CoA <=> (S)-3-Hydroxybutanoyl-CoA. (S)-3-Hydroxybutanoyl-CoA <=> Crotonoyl-CoA + H2O (R03026, EC 4.2.1.17). Catalysed by enoyl-CoA hydratase: M802_1671, M802_3712; 3-hydroxyacyl-CoA dehydrogenase / enoyl-CoA hydratase / 3-hydroxybutyryl-CoA epimerase: M802_1782; 3-hydroxyacyl-CoA dehydrogenase / enoyl-CoA hydratase / 3-hydroxybutyryl-CoA epimerase / enoyl-CoA isomerase: fadB.
Step 27: (S)-3-Hydroxybutanoyl-CoA <=> Acetoacetyl-CoA. (S)-3-Hydroxybutanoyl-CoA + NAD+ <=> Acetoacetyl-CoA + NADH + H+ (R01975, EC 1.1.1.35). Catalysed by 3-hydroxyacyl-CoA dehydrogenase / enoyl-CoA hydratase / 3-hydroxybutyryl-CoA epimerase: M802_1782; 3-hydroxyacyl-CoA dehydrogenase / enoyl-CoA hydratase / 3-hydroxybutyryl-CoA epimerase / enoyl-CoA isomerase: fadB.
Step 28: Acetoacetyl-CoA <=> Acetyl-CoA. 2 Acetyl-CoA <=> CoA + Acetoacetyl-CoA (R00238, EC 2.3.1.16, 2.3.1.9). Catalysed by acetyl-CoA C-acetyltransferase: M802_1781, M802_2062, M802_2623, M802_4052, M802_4949; acetyl-CoA acyltransferase: M802_3041, fadA, M802_3576.

Reaction sequence 3
Step 1: Acetyl-CoA + Oxaloacetate <=> Citrate. Citrate + CoA <=> Acetyl-CoA + H2O + Oxaloacetate (R00351, EC 2.3.3.1, 2.3.3.5). Catalysed by citrate synthase: gltA (M802_1622); 2-methylcitrate synthase: M802_819.
Step 2: Citrate <=> Isocitrate. Citrate <=> cis-Aconitate + H2O (R01325, EC 4.2.1.3). Catalysed by aconitate hydratase 2 / 2-methylisocitrate dehydratase: acnB (M802_1832); aconitate hydratase A / 2-methylisocitrate dehydratase: acnA (M802_1603). Then: Isocitrate <=> cis-Aconitate + H2O (R01900, EC 4.2.1.3). Catalysed by aconitate hydratase 2 / 2-methylisocitrate dehydratase: acnB; aconitate hydratase A / 2-methylisocitrate dehydratase: acnA. Alternatively: Citrate <=> Isocitrate (R01324, EC 4.2.1.3). Catalysed by aconitate hydratase 2 / 2-methylisocitrate dehydratase: acnB; aconitate hydratase A / 2-methylisocitrate dehydratase: acnA.
Step 3: Isocitrate <=> 2-Oxoglutarate. Isocitrate + NADP+ <=> Oxalosuccinate + NADPH + H+ (R01899, EC 1.1.1.42). Catalysed by isocitrate dehydrogenase: icd (M802_2700), M802_2701. Then: Oxalosuccinate <=> 2-Oxoglutarate + CO2 (R00268, EC 1.1.1.42). Catalysed by isocitrate dehydrogenase: icd, M802_2701. Alternatively: Isocitrate + NADP+ <=> 2-Oxoglutarate + CO2 + NADPH + H+ (R00267, EC 1.1.1.42). Catalysed by isocitrate dehydrogenase: icd, M802_2701.
Step 4: 2-Oxoglutarate + Enzyme N6-(lipoyl)lysine => [Dihydrolipoyllysine-residue succinyltransferase] S-succinyldihydrolipoyllysine. 2-Oxoglutarate + Thiamin diphosphate <=> 3-Carboxy-1-hydroxypropyl-ThPP + CO2 (R00621, EC 1.2.4.2). Catalysed by 2-oxoglutarate dehydrogenase E1 component: sucA (M802_1627). Then: 3-Carboxy-1-hydroxypropyl-ThPP + Enzyme N6-(lipoyl)lysine <=> [Dihydrolipoyllysine-residue succinyltransferase] S-succinyldihydrolipoyllysine + Thiamin diphosphate (R03316, EC 1.2.4.2). Catalysed by 2-oxoglutarate dehydrogenase E1 component: sucA. Alternatively: 2-Oxoglutarate + Enzyme N6-(lipoyl)lysine <=> [Dihydrolipoyllysine-residue succinyltransferase] S-succinyldihydrolipoyllysine + CO2 (R01700, EC 1.2.4.2). Catalysed by 2-oxoglutarate dehydrogenase E1 component: sucA.
Step 5: [Dihydrolipoyllysine-residue succinyltransferase] S-succinyldihydrolipoyllysine => Succinyl-CoA + Enzyme N6-(dihydrolipoyl)lysine. Succinyl-CoA + Enzyme N6-(dihydrolipoyl)lysine <=> CoA + [Dihydrolipoyllysine-residue succinyltransferase] S-succinyldihydrolipoyllysine (R02570, EC 2.3.1.61). Catalysed by 2-oxoglutarate dehydrogenase E2 component (dihydrolipoamide succinyltransferase): sucB (M802_1628).
Step 6: Enzyme N6-(dihydrolipoyl)lysine <=> Enzyme N6-(lipoyl)lysine. Enzyme N6-(dihydrolipoyl)lysine + NAD+ <=> Enzyme N6-(lipoyl)lysine + NADH + H+ (R07618, EC 1.8.1.4). Catalysed by dihydrolipoyl dehydrogenase: lpdA (M802_1629), lpdA (M802_2320), lpdA (M802_4996).
Step 7: Succinyl-CoA <=> Succinate. ATP + Succinate + CoA <=> ADP + Orthophosphate + Succinyl-CoA (R00405, EC 6.2.1.5). Catalysed by succinyl-CoA synthetase alpha subunit: sucD (M802_1631); succinyl-CoA synthetase beta subunit: sucC (M802_1630). Alternatively: Succinyl-CoA + Acetate <=> Acetyl-CoA + Succinate (R10343, EC 2.8.3.18). Catalysed by succinyl-CoA:acetate CoA-transferase: M802_5631.
Step 8: Succinate <=> Fumarate. Quinone + Succinate <=> Hydroquinone + Fumarate (R02164, EC 1.3.5.1). Catalysed by succinate dehydrogenase flavoprotein subunit: sdhA (M802_1625); succinate dehydrogenase iron-sulfur subunit: M802_1626; succinate dehydrogenase cytochrome b subunit: sdhC (M802_1623); succinate dehydrogenase membrane anchor subunit: sdhD (M802_1624).
Step 9: Fumarate <=> (S)-Malate. (S)-Malate <=> Fumarate + H2O (R01082, EC 4.2.1.2). Catalysed by fumarate hydratase, class I: M802_4473; fumarate hydratase, class II: M802_4614, fumC (M802_877).
Step 10: (S)-Malate <=> Oxaloacetate. (S)-Malate + Quinone <=> Oxaloacetate + Hydroquinone (R00361, EC 1.1.5.4). Catalysed by malate dehydrogenase (quinone): mqo (M802_3574), mqo (M802_4793).

Reaction sequence 4 (genes listed for only part of it)
Step 1: GTP <=> Formamidopyrimidine nucleoside triphosphate. GTP + H2O <=> Formamidopyrimidine nucleoside triphosphate (R00428, EC 3.5.4.16). Catalysed by GTP cyclohydrolase IA: folE (M802_1717), folE (M802_3559); GTP cyclohydrolase IB: M802_5724.
Step 2: Formamidopyrimidine nucleoside triphosphate <=> 2,5-Diaminopyrimidine nucleoside triphosphate. Formamidopyrimidine nucleoside triphosphate + H2O <=> 2,5-Diaminopyrimidine nucleoside triphosphate + Formate (R05046, EC 3.5.4.16). Catalysed by GTP cyclohydrolase IA: folE; GTP cyclohydrolase IB: M802_5724.
Step 3: 2,5-Diaminopyrimidine nucleoside triphosphate <=> 2,5-Diamino-6-(5'-triphosphoryl-3',4'-trihydroxy-2'-oxopentyl)-amino-4-oxopyrimidine (R05048, EC 3.5.4.16). Catalysed by GTP cyclohydrolase IA: folE; GTP cyclohydrolase IB: M802_5724.
Step 4: 2,5-Diamino-6-(5'-triphosphoryl-3',4'-trihydroxy-2'-oxopentyl)-amino-4-oxopyrimidine <=> 7,8-Dihydroneopterin 3'-triphosphate. 7,8-Dihydroneopterin 3'-triphosphate + H2O <=> 2,5-Diamino-6-(5'-triphosphoryl-3',4'-trihydroxy-2'-oxopentyl)-amino-4-oxopyrimidine (R04639, EC 3.5.4.16). Catalysed by GTP cyclohydrolase IA: folE; GTP cyclohydrolase IB: M802_5724.
Step 5: 7,8-Dihydroneopterin 3'-triphosphate <=> Dihydroneopterin phosphate. Reaction R04638. No gene is listed for this step.
Step 6: Dihydroneopterin phosphate <=> 7,8-Dihydroneopterin. Reaction R04621. No gene is listed for this step.
  Alternative to steps 5-6: 7,8-Dihydroneopterin 3'-triphosphate <=> 7,8-Dihydroneopterin. 7,8-Dihydroneopterin 3'-triphosphate + 3 H2O <=> 7,8-Dihydroneopterin + 3 Orthophosphate (R04620, EC 3.1.3.1). Catalysed by alkaline phosphatase: phoA (M802_3411); alkaline phosphatase D: M802_4037.
Step 7: 7,8-Dihydroneopterin <=> 6-(Hydroxymethyl)-7,8-dihydropterin. 7,8-Dihydroneopterin <=> Glycolaldehyde + 6-(Hydroxymethyl)-7,8-dihydropterin (R03504, EC 4.1.2.25). Catalysed by 7,8-dihydroneopterin aldolase/epimerase/oxygenase: folB (M802_595).
Step 8: 6-(Hydroxymethyl)-7,8-dihydropterin <=> 6-Hydroxymethyl-7,8-dihydropterin diphosphate. ATP + 6-(Hydroxymethyl)-7,8-dihydropterin <=> AMP + 6-Hydroxymethyl-7,8-dihydropterin diphosphate (R03503, EC 2.7.6.3). Catalysed by 2-amino-4-hydroxy-6-hydroxymethyldihydropteridine diphosphokinase: folK (M802_4890), folK (M802_597).
Step 9: From the product of step 7: 6-(Hydroxymethyl)-7,8-dihydropterin <=> Dihydropteroate. 6-(Hydroxymethyl)-7,8-dihydropterin + 4-Aminobenzoate <=> Dihydropteroate + H2O (R03066, EC 2.5.1.15). Catalysed by dihydropteroate synthase: folP (M802_4913).
Step 10: From the product of step 8: 6-Hydroxymethyl-7,8-dihydropterin diphosphate <=> Dihydropteroate. 6-Hydroxymethyl-7,8-dihydropterin diphosphate + 4-Aminobenzoate <=> Diphosphate + Dihydropteroate (R03067, EC 2.5.1.15). Catalysed by dihydropteroate synthase: folP.
Step 11: Dihydropteroate <=> Dihydrofolate. ATP + Dihydropteroate + L-Glutamate <=> ADP + Orthophosphate + Dihydrofolate (R02237, EC 6.3.2.12, 6.3.2.17). Catalysed by dihydrofolate synthase / folylpolyglutamate synthase: folC (M802_3218).
Step 12: Dihydrofolate <=> Tetrahydrofolate. Tetrahydrofolate + NAD+ <=> Dihydrofolate + NADH + H+ (R00936, EC 1.5.1.3). Catalysed by dihydrofolate reductase: M802_358; dihydromonapterin reductase / dihydrofolate reductase: M802_3558. Alternatively: Tetrahydrofolate + NADP+ <=> Dihydrofolate + NADPH + H+ (R00939, EC 1.5.1.3). Catalysed by dihydrofolate reductase: M802_358; dihydromonapterin reductase / dihydrofolate reductase: M802_3558.

Reaction sequence 5
Step 1: 5-Phospho-alpha-D-ribose 1-diphosphate + L-Glutamine <=> 5-Phosphoribosylamine. 5-Phosphoribosylamine + Diphosphate + L-Glutamate <=> L-Glutamine + 5-Phospho-alpha-D-ribose 1-diphosphate + H2O (R01072, EC 2.4.2.14). Catalysed by amidophosphoribosyltransferase: purF (M802_3215).
Step 2: 5-Phosphoribosylamine <=> 5'-Phosphoribosylglycinamide. ATP + 5-Phosphoribosylamine + Glycine <=> ADP + Orthophosphate + 5'-Phosphoribosylglycinamide (R04144, EC 6.3.4.13). Catalysed by phosphoribosylamine---glycine ligase: purD (M802_5023).
Step 3: 5'-Phosphoribosylglycinamide <=> 5'-Phosphoribosyl-N-formylglycinamide. 10-Formyltetrahydrofolate + 5'-Phosphoribosylglycinamide <=> Tetrahydrofolate + 5'-Phosphoribosyl-N-formylglycinamide (R04325, EC 2.1.2.2). Catalysed by phosphoribosylglycinamide formyltransferase 1: purN (M802_973). Alternatively: Formate + ATP + 5'-Phosphoribosylglycinamide <=> ADP + Orthophosphate + 5'-Phosphoribosyl-N-formylglycinamide (R06974, EC 6.3.1.21). Catalysed by phosphoribosylglycinamide formyltransferase 2: purT (M802_3872).
Step 4: 5'-Phosphoribosyl-N-formylglycinamide <=> 2-(Formamido)-N1-(5'-phosphoribosyl)acetamidine. ATP + 5'-Phosphoribosyl-N-formylglycinamide + L-Glutamine + H2O <=> ADP + Orthophosphate + 2-(Formamido)-N1-(5'-phosphoribosyl)acetamidine + L-Glutamate (R04463, EC 6.3.5.3). Catalysed by phosphoribosylformylglycinamidine synthase: purL (M802_3885).

This pathway is Metabolic pathways - Pseudomonas aeruginosa c7447m.
KEGG pathway paec01100
Class: Pathway map
